Vitamin B6 metabolism in Amycolicicoccus subflavus (strain DSM 45089 / DQS3-9A1)
Subsystem of Path2Models BMID000000141619, a genome-scale metabolic model of Amycolicicoccus subflavus (strain DSM 45089 / DQS3-9A1). It holds 17 reactions and 14 genes.
The model assigns no subsystems; reactions are grouped by the KEGG pathway of their KEGG reaction, so a group may be only a fragment of its pathway. Arrows are two-way because the pipeline did not curate directions.

- H2O + pyridoxamine 5'-phosphate(1-) + dioxygen <-> NH4(+) + pyridoxal 5'-phosphate + hydrogen peroxide in the intracellular. Pyridoxamine-5'-phosphate:oxygen oxidoreductase (deaminating) (EC 1.4.3.5), encoded by AS9A_0853 or MetaCyc_GH9R_870_MONOMER or MetaCyc_GH9R_2083_MONOMER or MetaCyc_GH9R_3331_MONOMER or MetaCyc_GH9R_3425_MONOMER or MetaCyc_GH9R_4272_MONOMER.
- H2O + dioxygen + pyridoxaminium(1+) <-> NH4(+) + hydrogen peroxide + pyridoxal in the intracellular. Pyridoxamine:oxygen oxidoreductase (deaminating) (EC 1.4.3.5), encoded by AS9A_0853.
- dioxygen + pyridoxine <-> hydrogen peroxide + pyridoxal in the intracellular. Pyridoxine:oxygen oxidoreductase (deaminating) (EC 1.1.3.12, 1.4.3.5), encoded by AS9A_0853.
- H(+) + pyridoxal + NADPH <-> pyridoxine + NADP(+) in the intracellular. Pyridoxine:NADP+ 4-oxidoreductase (EC 1.1.1.65), encoded by AS9A_0853.
- H(+) + pyridoxine 5'-phosphate(2-) + ADP <-> ATP + pyridoxine in the intracellular. ATP:pyridoxine 5'-phosphotransferase (EC 2.7.1.-, 2.7.1.35), no gene assigned.
- H(+) + pyridoxal 5'-phosphate + ADP <-> ATP + pyridoxal in the intracellular. ATP:pyridoxal 5'-phosphotransferase (EC 2.7.1.35), no gene assigned.
- H(+) + NADH(2-) + 4-pyridoxolactone <-> pyridoxal + NAD(+) in the intracellular. Pyridoxal:NAD+ 4-oxidoreductase (EC 1.1.1.107), encoded by MetaCyc_GH9R_793_MONOMER.
- 2 H(+) + NADH(2-) + (2S)-2-amino-3-oxo-4-(phosphonatooxy)butanoate <-> 4-(phosphonooxy)-L-threonine + NAD(+) in the intracellular. NAD-dependent threonine 4-phosphate dehydrogenase (EC 1.1.1.262), no gene assigned.
- H(+) + NADH(2-) + (R)-3-hydroxy-2-oxo-4-(phosphonatoooxy)butanoate <-> 4-O-phosphonato-D-erythronate(3-) + NAD(+) in the intracellular. 4-phospho-D-erythronate:NAD+ 2-oxidoreductase (EC 1.1.1.290), encoded by MetaCyc_GH9R_3225_MONOMER.
- H2O + D-erythrose 4-phosphate(2-) + NAD(+) <-> 2 H(+) + NADH(2-) + 4-O-phosphonato-D-erythronate(3-) in the intracellular. D-erythrose 4-phosphate:NAD+ oxidoreductase (EC 1.2.1.72), encoded by MetaCyc_GH9R_1920_MONOMER.
- H2O + 4-(phosphonooxy)-L-threonine <-> 4-hydroxy-L-threonine + phosphate in the intracellular. O-Phospho-4-hydroxy-L-threonine phospho-lyase (adding water) (EC 4.2.3.1), encoded by AS9A_3270.
- 2-oxoglutarate + 4-(phosphonooxy)-L-threonine <-> (R)-3-hydroxy-2-oxo-4-(phosphonatoooxy)butanoate + L-glutamate in the intracellular. O-Phospho-4-hydroxy-L-threonine:2-oxoglutarate aminotransferase (EC 2.6.1.52), encoded by AS9A_0851 or MetaCyc_GH9R_868_MONOMER.
- H(+) + pyridoxal 5'-phosphate + 3 H2O + L-glutamate + phosphate <-> D-ribulose 5-phosphate(2-) + L-glutamine zwitterion + D-glyceraldehyde 3-phosphate in the intracellular. Pyridoxal 5-phosphate synthase (EC 4.3.3.6), encoded by AS9A_1812 or AS9A_1810.
- dioxygen + pyridoxine 5'-phosphate(2-) <-> pyridoxal 5'-phosphate + hydrogen peroxide in the intracellular. Pyridoxine 5-phosphate:oxygen oxidoreductase (EC 1.4.3.5), encoded by AS9A_0853 or MetaCyc_GH9R_870_MONOMER or MetaCyc_GH9R_2083_MONOMER or MetaCyc_GH9R_3425_MONOMER.
- H(+) + pyridoxamine 5'-phosphate(1-) + ADP <-> ATP + pyridoxaminium(1+) in the intracellular. ATP:pyridoxal 5'-phosphotransferase (EC 2.7.1.35), no gene assigned.
- 2 H(+) + (2S)-2-amino-3-oxo-4-(phosphonatooxy)butanoate <-> 3-ammonio-2-oxopropyl phosphate(1-) + CO(2) in the intracellular. R07406 (EC 1.1.1.262), no gene assigned.
- H(+) + 2 H2O + pyridoxine 5'-phosphate(2-) + phosphate <-> 3-ammonio-2-oxopropyl phosphate(1-) + 1-deoxy-D-xylulose 5-phosphate(2-) in the intracellular. pyridoxine 5'-phosphate synthase (EC 2.6.99.2), no gene assigned.